AGORA 1.03 Lactobacillus delbrueckii subsp. bulgaricus ATCC 11842: Ubiquinone and other terpenoid-quinone biosynthesis
Organism: Lactobacillus delbrueckii subsp. bulgaricus ATCC 11842
18 reactions.

1. Chorismate pyruvate lyase, EC 4.1.3.40
   chorismate => 4-hydroxybenzoate + pyruvate  (cytosol)

2. Hydroxybenzoate octaprenyltransferase, EC 2.5.1.39
   4-hydroxybenzoate + all-trans-Octaprenyl diphosphate => 3-Octaprenyl-4-hydroxybenzoate + Diphosphate  (cytosol)

3. Octaprenyl-hydroxybenzoate decarboxylase, EC 4.1.1.98
   3-Octaprenyl-4-hydroxybenzoate + H+ => 2-Octaprenylphenol + CO2  (cytosol)

4. 2-Octaprenylphenol hydroxylase (anaerobic)
   2-Octaprenylphenol + 2 ATP + 3 H2O + NAD+ => 2-Octaprenyl-6-hydroxyphenol + 2 ADP + 3 H+ + NADH + 2 phosphate  (cytosol)

5. 2-octaprenyl-6-hydroxyphenol methylase, EC 2.1.1.222
   2-Octaprenyl-6-hydroxyphenol + S-Adenosyl-L-methionine => 2-Octaprenyl-6-methoxyphenol + S-Adenosyl-L-homocysteine + H+  (cytosol)

6. 2-octaprenyl-6-methoxyphenol hydroxylase (anaerobic)
   2-Octaprenyl-6-methoxyphenol + 2 ATP + 3 H2O + NAD+ => 2-Octaprenyl-6-methoxy-1,4-benzoquinol + 2 ADP + 3 H+ + NADH + 2 phosphate  (cytosol)

7. 2-Octaprenyl-6-methoxy-benzoquinol methylase, EC 2.1.1.201
   2-Octaprenyl-6-methoxy-1,4-benzoquinol + S-Adenosyl-L-methionine => 2-Octaprenyl-3-methyl-6-methoxy- 1,4-benzoquinol + S-Adenosyl-L-homocysteine + H+  (cytosol)

8. 2-Octaprenyl-3-methyl-6-methoxy-1,4-benzoquinol hydroxylase (anaerobic)
   2-Octaprenyl-3-methyl-6-methoxy- 1,4-benzoquinol + 2 ATP + 3 H2O + NAD+ => 2-Octaprenyl-3-methyl-5-hydroxy-6-methoxy-1,4-benzoquinol + 2 ADP + 3 H+ + NADH + 2 phosphate  (cytosol)

9. 3-Dimethylubiquinonol 3-methyltransferase, EC 2.1.1.64
   2-Octaprenyl-3-methyl-5-hydroxy-6-methoxy-1,4-benzoquinol + S-Adenosyl-L-methionine => S-Adenosyl-L-homocysteine + H+ + Ubiquinol-8  (cytosol)

10. S-adenosylmethione:2-demthylmenaquinone methyltransferase (menaquinone 7), reversed
   S-Adenosyl-L-homocysteine + H+ + Menaquinone 7 => 2-Demethylmenaquinone 7 + S-Adenosyl-L-methionine  (cytosol)

11. 1,4-dihydroxy-2-naphthoate polyprenyltransferase
   2-Demethylmenaquinone 7 + CO2 + NADH + Diphosphate => 1,4-Dihydroxy-2-naphthoate + all-trans-Heptaprenyl diphosphate + NAD+  (cytosol)

12. 1,4-dihydroxy-2-naphthoate octaprenyltransferase, EC 2.5.1.74
   1,4-Dihydroxy-2-naphthoate + H+ + all-trans-Octaprenyl diphosphate => 2-Demethylmenaquinol 8 + CO2 + Diphosphate  (cytosol)

13. S-adenosylmethione:2-demthylmenaquinone methyltransferase (menaquinone 8)
   2-Demethylmenaquinone 8 + S-Adenosyl-L-methionine <=> S-Adenosyl-L-homocysteine + H+ + Menaquinone 8  (cytosol)

14. 2 succinyl 6 hydroxy 2 4 cyclohexadiene 1 carboxylate synthase
   2-Oxoglutarate + H+ + Isochorismate <=> 2-Succinyl-6-hydroxy-2,4-cyclohexadiene-1-carboxylate + CO2 + pyruvate  (cytosol)

15. O-succinylbenzoate-CoA synthase, EC 4.2.1.113
   2-Succinyl-6-hydroxy-2,4-cyclohexadiene-1-carboxylate => H2O + o-Succinylbenzoate  (cytosol)

16. o-succinylbenzoate-CoA ligase, EC 6.2.1.26
   ATP + CoA + o-Succinylbenzoate => AMP + Diphosphate + O-Succinylbenzoyl-CoA  (cytosol)

17. naphthoate synthase, EC 4.1.3.36
   O-Succinylbenzoyl-CoA => CoA + 1,4-Dihydroxy-2-naphthoate  (cytosol)

18. isochorismate synthase, EC 5.4.4.2
   chorismate <=> Isochorismate  (cytosol)